iAK692_autotrophy.xml (MEWorkbench/biocomponents): Alternate Carbon Metabolism
Organism: an organism or community that the file does not name
27 reactions and 34 genes.

1. SP0395, EC 2.4.1.13
   D-fructose + UDP-D-glucose -> sucrose + UDP  (cytosol)
   Genes: SPLC1_S430370

2. SP0396, EC 5.1.3.4
   L-ribulose-5-phosphate <-> D-xylulose-5-phosphate  (cytosol)
   Genes: SPLC1_S510540

3. SP0399, EC 2.7.1.30
   glycerol + ATP -> sn-glycerol-3-phosphate + ADP + H+  (cytosol)
   Genes: SPLC1_S630300

4. SP0400, EC 1.1.1.6
   NAD+ + glycerol -> dihydroxy-acetone + NADH + H+  (cytosol)
   Genes: SPLC1_S010350 Closed in the default model.

5. SP0401, EC 2.7.1.4
   D-fructose + ATP -> fructose-6-phosphate + ADP + H+  (cytosol)
   Genes: SPLC1_S542700

6. SP0403, EC 5.3.1.8
   mannose-6-phosphate <-> fructose-6-phosphate  (cytosol)
   Genes: SPLC1_S270410 or SPLC1_S203320

7. SP0404, EC 5.4.2.8
   alpha-D-mannose-1-phosphate <-> mannose-6-phosphate  (cytosol)
   Genes: SPLC1_S541270 or SPLC1_S033300

8. SP0405, EC 2.7.1.15
   D-ribose + ATP -> D-ribose-5-phosphate + ADP + H+  (cytosol)
   Genes: SPLC1_S542700 or SPLC1_S500190 or SPLC1_S103240

9. SP0406, EC 3.5.1.25
   H2O + N-acetyl-D-glucosamine-6-phosphate -> D-glucosamine-6-phosphate + acetate  (cytosol)
   Genes: SPLC1_S040850

10. SP0402, EC 3.1.1.31
   H2O + D-glucosamine-6-phosphate -> NH4+ + fructose-6-phosphate  (cytosol)
   Genes: SPLC1_S260440

11. SP0407, EC 2.7.1.11
   D-sedoheptulose-7-phosphate + ATP -> D-sedoheptulose-1,7-bisphosphate + ADP  (cytosol)
   Genes: SPLC1_S541540 or SPLC1_S040060

12. SP0408, EC 2.7.1.11
   D-sedoheptulose-7-phosphate + UTP -> D-sedoheptulose-1,7-bisphosphate + UDP  (cytosol)
   Genes: SPLC1_S541540 or SPLC1_S040060 Closed in the default model.

13. SP0409, EC 2.7.1.11
   D-sedoheptulose-7-phosphate + CTP -> D-sedoheptulose-1,7-bisphosphate + CDP  (cytosol)
   Genes: SPLC1_S541540 or SPLC1_S040060 Closed in the default model.

14. SP0410, EC 2.7.1.11
   D-sedoheptulose-7-phosphate + ITP -> D-sedoheptulose-1,7-bisphosphate + IDP  (cytosol)
   Genes: SPLC1_S541540 or SPLC1_S040060 Closed in the default model.

15. SP0411, EC 1.2.1.3
   acetaldehyde + NAD+ + H2O -> NADH + acetate + 2 H+  (cytosol)
   Genes: SPLC1_S203470

16. SP0412, EC 5.4.2.7
   deoxyribose-1-phosphate <-> deoxyribose-5-phosphate  (cytosol)
   Genes: SPLC1_S541610 or SPLC1_S590520

17. SP0413, EC 2.4.1.25
   maltose + H2O -> 2 alpha-D-glucose  (cytosol)
   Genes: SPLC1_S208430 or SPLC1_S201360 or SPLC1_S201370

18. SP0417, EC 2.7.7.12
   UDP-D-glucose + alpha-D-galactose 1-phosphate <-> alpha-D-glucose-1-phosphate + UDP-galactose  (cytosol)
   Genes: SPLC1_S102320

19. SP0418, EC 5.1.3.2
   UDP-D-glucose <-> UDP-galactose  (cytosol)
   Genes: SPLC1_S371170 or SPLC1_S041090 or SPLC1_S030530

20. SP0416, EC 5.4.2.2
   alpha-D-glucose-1-phosphate <-> alpha-D-glucose-6-phosphate  (cytosol)
   Genes: SPLC1_S541610 or SPLC1_S590520

21. SP0415, EC 2.4.1.15
   UDP-D-glucose + alpha-D-glucose-6-phosphate -> UDP + trehalose 6-phosphate + H+  (cytosol)
   Genes: SPLC1_S540710

22. SP0414, EC 3.1.3.12
   trehalose 6-phosphate + H2O -> trehalose + phosphate  (cytosol)
   Genes: unknown gene Closed in the default model.

23. SP0612, EC 5.4.99.16
   maltose <-> trehalose  (cytosol)
   Genes: SPLC1_S360630

24. SP0422, EC 2.7.7.33
   CTP + alpha-D-glucose-1-phosphate + H+ -> diphosphate + CDPglucose  (cytosol)
   Genes: SPLC1_S510060 or SPLC1_S140020

25. SP0423, EC 4.2.1.45
   CDPglucose -> CDP-4-dehydro-6-deoxy-D-glucose  (cytosol)
   Genes: SPLC1_S140030

26. SP0419, EC 3.1.3.18
   H2O + 2-phosphoglycolate -> glycolate + phosphate  (cytosol)
   Genes: SPLC1_S011340 or SPLC1_S420400 or SPLC1_S131000 Closed in the default model.

27. SP0420, EC 1.1.3.15
   glycolate + O2 -> glyoxylate + H2O2  (cytosol)
   Genes: SPLC1_S203790 Closed in the default model.

Genes: SPLC1_S430370, SPLC1_S510540, SPLC1_S630300, SPLC1_S010350, SPLC1_S542700, SPLC1_S260440, SPLC1_S270410, SPLC1_S203320, SPLC1_S541270, SPLC1_S033300, SPLC1_S500190, SPLC1_S103240, SPLC1_S040850, SPLC1_S541540, SPLC1_S040060, SPLC1_S203470, SPLC1_S541610, SPLC1_S590520, SPLC1_S208430, SPLC1_S201360, SPLC1_S201370, SPLC1_S540710, SPLC1_S102320, SPLC1_S371170, SPLC1_S041090, SPLC1_S030530, SPLC1_S011340, SPLC1_S420400, SPLC1_S131000, SPLC1_S203790, SPLC1_S510060, SPLC1_S140020, SPLC1_S140030, SPLC1_S360630